One subsystem of P1_F7 (Mvgnu/glyclact), a genome-scale metabolic model of an organism or community that the file does not name: 5 reactions.
The model file names no subsystems; reactions are grouped by the subsystem or pathway that their identifiers have in BiGG, VMH, KEGG or MetaCyc, so a group may be only a fragment of its pathway.

reaction | equation | compartment | EC | gene rule | PMID
DH23t | 2,3-Dihydroxybenzoate [cytosol] + H+ [cytosol] → 2,3-dihydroxybenzoate [extracellular space] | several | - | - | -
Boundary reactions, extracellular space, leaves the system: Acetamide; 2-Aminoethylphosphonate.
Boundary reactions, cytosol, both ways: Biotin.
Boundary reactions, cytosol, leaves the system: 4,5-dihydroxy-2,3-pentanedione.

Subsystem: Transport of unknown mechanism